One subsystem of AGORA2 Enterobacter nov ERR2221289, a genome-scale metabolic model of Enterobacter nov ERR2221289, version 2.01: 7 reactions and 8 genes.

1. N-acetylglutamate synthase, EC 2.3.1.1
   Acetyl-CoA + L-glutamate -> N-acetyl-L-glutamate(2-) + Coenzyme A + proton  (cytosol)
   Genes: ERR2221289.contigs.RAST.CDS.3247

2. Acetylornithine deacetylase, reversible, EC 3.5.1.14, 3.5.1.16
   N(2)-acetyl-L-ornithine + Water <-> Acetate + Ornithine  (cytosol)
   Genes: ERR2221289.contigs.RAST.CDS.6235 or ERR2221289.contigs.RAST.CDS.2713 or ERR2221289.contigs.RAST.CDS.5945

3. ornithine carbamoyltransferase, EC 2.1.3.3
   Carbamoyl phosphate + Ornithine <-> L-citrulline + proton + hydrogenphosphate  (cytosol)
   Genes: ERR2221289.contigs.RAST.CDS.5070

4. Ornithine Decarboxylase, EC 4.1.1.17
   proton + Ornithine -> Carbon dioxide + Putrescine  (cytosol)
   Genes: ERR2221289.contigs.RAST.CDS.3064

5. Spermidine Synthase, EC 2.5.1.16
   S-Adenosylmethioninamine + Putrescine -> 5-Methylthioadenosine + proton + Spermidine  (cytosol)
   Genes: ERR2221289.contigs.RAST.CDS.3857

6. N-acetyl-g-glutamyl-phosphate reductase, EC 1.2.1.38
   2-acetamido-5-oxopentanoate + Nicotinamide adenine dinucleotide phosphate + hydrogenphosphate <-> N-acetyl-L-gamma-glutamyl phosphate(3-) + proton + Nicotinamide adenine dinucleotide phosphate - reduced  (cytosol)
   Genes: ERR2221289.contigs.RAST.CDS.2714

7. L-Glutamate 5-Semialdehyde Dehydratase (Spontaneous)
   L-Glutamate 5-semialdehyde -> 1-Pyrroline-5-carboxylate + Water + proton  (cytosol)

Subsystem: Urea cycle